Metabolic pathways - Streptomyces laculatispora (part 3 of 5)
KEGG pathway slai01100
Organism: Streptomyces laculatispora (Prokaryotes > Bacteria > Actinomycetota > Streptomyces)
Projected from a reference pathway through KEGG orthologs, so not all of it need apply to this organism.
Only part of this genome's gene assignments is listed here.

## NAD biosynthesis, aspartate => quinolinate => NAD (module M00115, partly present)
(5) Deamino-NAD+ <=> NAD+. Reaction R00189 or R00257.

## Propanoyl-CoA metabolism, propanoyl-CoA => succinyl-CoA (module M00741, partly present)
(1) Propanoyl-CoA <=> (S)-Methylmalonyl-CoA. ATP + Propanoyl-CoA + HCO3- <=> ADP + Orthophosphate + (S)-Methylmalonyl-CoA (R01859, EC 6.4.1.3). Catalysed by propionyl-CoA/long-chain acyl-CoA carboxylase carboxyl transferase subunit: P8A22_14270; acyl-CoA carboxylase epsilon subunit: P8A22_14275.
(2) (S)-Methylmalonyl-CoA <=> (R)-Methylmalonyl-CoA. (R)-Methylmalonyl-CoA <=> (S)-Methylmalonyl-CoA (R02765, EC 5.1.99.1). Catalysed by methylmalonyl-CoA/ethylmalonyl-CoA epimerase: mce (P8A22_11810).
(3) (R)-Methylmalonyl-CoA <=> Succinyl-CoA (R00833, EC 5.4.99.2). Catalysed by methylmalonyl-CoA mutase: scpA (P8A22_36200), mutA (P8A22_36205).

## dTDP-D-forosamine biosynthesis (module M00802, partly present)
(1) dTDP-4-oxo-6-deoxy-D-glucose <=> dTDP-3,4-dioxo-2,6-dideoxy-D-glucose. dTDP-4-oxo-6-deoxy-D-glucose <=> dTDP-3,4-dioxo-2,6-dideoxy-D-glucose + H2O (R05518, EC 4.2.1.159). Catalysed by dTDP-4-dehydro-6-deoxy-alpha-D-glucopyranose 2,3-dehydratase: P8A22_08980.
(2) dTDP-3,4-dioxo-2,6-dideoxy-D-glucose <=> dTDP-4-oxo-2,6-dideoxy-D-glucose. dTDP-3,4-dioxo-2,6-dideoxy-D-glucose + NADPH + H+ <=> dTDP-4-oxo-2,6-dideoxy-D-glucose + NADP+ (R05526, EC 1.1.1.384). Catalysed by dTDP-3,4-didehydro-2,6-dideoxy-alpha-D-glucose 3-reductase: P8A22_08975.
(3) dTDP-4-oxo-2,6-dideoxy-D-glucose <=> dTDP-4-oxo-2,3,6-trideoxy-D-glucose. dTDP-4-oxo-2,6-dideoxy-D-glucose + Reduced ferredoxin + H+ <=> dTDP-4-oxo-2,3,6-trideoxy-D-glucose + H2O + Oxidized ferredoxin (R08930, EC 4.2.1.164). Catalysed by dTDP-4-dehydro-2,6-dideoxy-D-glucose 3-dehydratase: rfbH (P8A22_08990).
(4) dTDP-4-oxo-2,3,6-trideoxy-D-glucose <=> dTDP-4-amino-2,3,4,6-tetradeoxy-D-glucose. Reaction R08931.
(5) dTDP-4-amino-2,3,4,6-tetradeoxy-D-glucose <=> dTDP-D-forosamine. Reaction R08932.

## Thiamine biosynthesis, archaea, AIR (+ NAD+) => TMP/TPP (module M00896, partly present)
(1) Glycine + NAD+ <=> ADP-5-ethyl-4-methylthiazole-2-carboxylate. Reaction R12026.
(2) ADP-5-ethyl-4-methylthiazole-2-carboxylate <=> 2-(2-Carboxy-4-methylthiazol-5-yl)ethyl phosphate. Reaction R10711.
(3) New starting compound: Aminoimidazole ribotide <=> 4-Amino-2-methyl-5-(phosphooxymethyl)pyrimidine. Aminoimidazole ribotide + S-Adenosyl-L-methionine <=> 4-Amino-2-methyl-5-(phosphooxymethyl)pyrimidine + 5'-Deoxyadenosine + L-Methionine + Formate + CO (R03472, EC 4.1.99.17). Catalysed by phosphomethylpyrimidine synthase: thiC (P8A22_19355).
(4) 4-Amino-2-methyl-5-(phosphooxymethyl)pyrimidine <=> 4-Amino-5-hydroxymethyl-2-methylpyrimidine diphosphate. ATP + 4-Amino-2-methyl-5-(phosphooxymethyl)pyrimidine <=> ADP + 4-Amino-5-hydroxymethyl-2-methylpyrimidine diphosphate (R04509, EC 2.7.4.7). Catalysed by hydroxymethylpyrimidine/phosphomethylpyrimidine kinase: thiD (P8A22_10580).
(5) 4-Amino-5-hydroxymethyl-2-methylpyrimidine diphosphate + 2-(2-Carboxy-4-methylthiazol-5-yl)ethyl phosphate <=> Thiamin monophosphate. 4-Amino-5-hydroxymethyl-2-methylpyrimidine diphosphate + 2-(2-Carboxy-4-methylthiazol-5-yl)ethyl phosphate <=> Thiamin monophosphate + Diphosphate + CO2 (R10712, EC 2.5.1.3). Catalysed by thiamine-phosphate pyrophosphorylase: thiE (P8A22_28720).
(6) Thiamin monophosphate <=> Thiamin diphosphate. Reaction R00617.

## Thiamine salvage pathway, HMP/HET => TMP (module M00899, partly present)
(1) 5-(2-Hydroxyethyl)-4-methylthiazole <=> 4-Methyl-5-(2-phosphooxyethyl)thiazole. Reaction R04448.
(2) New starting compound: 4-Amino-5-hydroxymethyl-2-methylpyrimidine <=> 4-Amino-2-methyl-5-(phosphooxymethyl)pyrimidine. ATP + 4-Amino-5-hydroxymethyl-2-methylpyrimidine <=> ADP + 4-Amino-2-methyl-5-(phosphooxymethyl)pyrimidine (R03471, EC 2.7.1.49). Catalysed by hydroxymethylpyrimidine/phosphomethylpyrimidine kinase: thiD.
(3) 4-Amino-2-methyl-5-(phosphooxymethyl)pyrimidine <=> 4-Amino-5-hydroxymethyl-2-methylpyrimidine diphosphate. Reaction R04509 (thiD), as in step 4 of module M00896.
(4) 4-Amino-5-hydroxymethyl-2-methylpyrimidine diphosphate + 4-Methyl-5-(2-phosphooxyethyl)thiazole <=> Thiamin monophosphate. 4-Amino-5-hydroxymethyl-2-methylpyrimidine diphosphate + 4-Methyl-5-(2-phosphooxyethyl)thiazole <=> Diphosphate + Thiamin monophosphate (R03223, EC 2.5.1.3). Catalysed by thiamine-phosphate pyrophosphorylase: thiE.

## Phenylalanine biosynthesis, chorismate => phenylpyruvate => phenylalanine (module M00024, partly present)
(1) Chorismate <=> Prephenate (R01715, EC 5.4.99.5). Catalysed by chorismate mutase: aroH (P8A22_30700).
(2) Prephenate <=> Phenylpyruvate. Prephenate <=> Phenylpyruvate + H2O + CO2 (R01373, EC 4.2.1.51). Catalysed by prephenate dehydratase: pheA (P8A22_19230).
(3) Phenylpyruvate <=> L-Phenylalanine. Reaction R00694.

## Glycogen degradation, glycogen => glucose-6P (module M00855, partly present)
(1) Starch <=> D-Glucose 1-phosphate. Starch + Orthophosphate <=> Amylose + D-Glucose 1-phosphate (R02111, EC 2.4.1.1). Catalysed by glycogen phosphorylase: glgP (P8A22_11600); 4-alpha-glucanotransferase: malQ (P8A22_26040).
(2) D-Glucose 1-phosphate <=> D-Glucose 6-phosphate (R08639, EC 5.4.2.2). Catalysed by phosphoglucomutase: pgm.

## Further reactions
- Acetyl-[acyl-carrier protein] + Malonyl-[acyl-carrier protein] <=> Acetoacetyl-[acp]. Acetyl-[acyl-carrier protein] + Malonyl-[acyl-carrier protein] <=> Acetoacetyl-[acp] + CO2 + Acyl-carrier protein (R04355, EC 2.3.1.179). Catalysed by 3-oxoacyl-[acyl-carrier-protein] synthase II: fabF (P8A22_27100).
- Acetoacetyl-[acp] <=> (3R)-3-Hydroxybutanoyl-[acyl-carrier protein]. (3R)-3-Hydroxybutanoyl-[acyl-carrier protein] + NADP+ <=> Acetoacetyl-[acp] + NADPH + H+ (R04533, EC 1.1.1.100). Catalysed by 3-oxoacyl-[acyl-carrier protein] reductase: P8A22_22595.
- Butyryl-[acp] + Malonyl-[acyl-carrier protein] <=> 3-Oxohexanoyl-[acp]. Butyryl-[acp] + Malonyl-[acyl-carrier protein] <=> 3-Oxohexanoyl-[acp] + CO2 + Acyl-carrier protein (R04952, EC 2.3.1.179). Catalysed by 3-oxoacyl-[acyl-carrier-protein] synthase II: fabF.
- 3-Oxohexanoyl-[acp] <=> (3R)-3-Hydroxyhexanoyl-[acyl-carrier protein]. (3R)-3-Hydroxyhexanoyl-[acyl-carrier protein] + NADP+ <=> 3-Oxohexanoyl-[acp] + NADPH + H+ (R04953, EC 1.1.1.100). Catalysed by 3-oxoacyl-[acyl-carrier protein] reductase: P8A22_22595.
- Hexanoyl-[acp] + Malonyl-[acyl-carrier protein] <=> 3-Oxooctanoyl-[acp]. Hexanoyl-[acp] + Malonyl-[acyl-carrier protein] <=> 3-Oxooctanoyl-[acp] + CO2 + Acyl-carrier protein (R04957, EC 2.3.1.179). Catalysed by 3-oxoacyl-[acyl-carrier-protein] synthase II: fabF.
- 3-Oxooctanoyl-[acp] <=> (3R)-3-Hydroxyoctanoyl-[acyl-carrier protein]. (3R)-3-Hydroxyoctanoyl-[acyl-carrier protein] + NADP+ <=> 3-Oxooctanoyl-[acp] + NADPH + H+ (R04536, EC 1.1.1.100). Catalysed by 3-oxoacyl-[acyl-carrier protein] reductase: P8A22_22595.
- Octanoyl-[acp] + Malonyl-[acyl-carrier protein] <=> 3-Oxodecanoyl-[acp]. Octanoyl-[acp] + Malonyl-[acyl-carrier protein] <=> 3-Oxodecanoyl-[acp] + CO2 + Acyl-carrier protein (R04960, EC 2.3.1.179). Catalysed by 3-oxoacyl-[acyl-carrier-protein] synthase II: fabF.
- 3-Oxodecanoyl-[acp] <=> (3R)-3-Hydroxydecanoyl-[acyl-carrier protein]. (3R)-3-Hydroxydecanoyl-[acyl-carrier protein] + NADP+ <=> 3-Oxodecanoyl-[acp] + NADPH (R04534, EC 1.1.1.100). Catalysed by 3-oxoacyl-[acyl-carrier protein] reductase: P8A22_22595.
- Decanoyl-[acp] + Malonyl-[acyl-carrier protein] <=> 3-Oxododecanoyl-[acp]. Decanoyl-[acp] + Malonyl-[acyl-carrier protein] <=> 3-Oxododecanoyl-[acp] + CO2 + Acyl-carrier protein (R04963, EC 2.3.1.179). Catalysed by 3-oxoacyl-[acyl-carrier-protein] synthase II: fabF.
- 3-Oxododecanoyl-[acp] <=> (3R)-3-Hydroxydodecanoyl-[acyl-carrier protein]. (3R)-3-Hydroxydodecanoyl-[acyl-carrier protein] + NADP+ <=> 3-Oxododecanoyl-[acp] + NADPH + H+ (R04964, EC 1.1.1.100). Catalysed by 3-oxoacyl-[acyl-carrier protein] reductase: P8A22_22595.
- Dodecanoyl-[acyl-carrier protein] + Malonyl-[acyl-carrier protein] <=> 3-Oxotetradecanoyl-[acp]. Dodecanoyl-[acyl-carrier protein] + Malonyl-[acyl-carrier protein] <=> 3-Oxotetradecanoyl-[acp] + CO2 + Acyl-carrier protein (R04726, EC 2.3.1.179). Catalysed by 3-oxoacyl-[acyl-carrier-protein] synthase II: fabF.
- 3-Oxotetradecanoyl-[acp] <=> (3R)-3-Hydroxytetradecanoyl-[acyl-carrier protein]. (3R)-3-Hydroxytetradecanoyl-[acyl-carrier protein] + NADP+ <=> 3-Oxotetradecanoyl-[acp] + NADPH + H+ (R04566, EC 1.1.1.100). Catalysed by 3-oxoacyl-[acyl-carrier protein] reductase: P8A22_22595.
- Tetradecanoyl-[acp] + Malonyl-[acyl-carrier protein] <=> 3-Oxohexadecanoyl-[acp]. Tetradecanoyl-[acp] + Malonyl-[acyl-carrier protein] <=> 3-Oxohexadecanoyl-[acp] + CO2 + Acyl-carrier protein (R04968, EC 2.3.1.179). Catalysed by 3-oxoacyl-[acyl-carrier-protein] synthase II: fabF.
- 3-Oxohexadecanoyl-[acp] <=> (3R)-3-Hydroxypalmitoyl-[acyl-carrier protein]. (3R)-3-Hydroxypalmitoyl-[acyl-carrier protein] + NADP+ <=> 3-Oxohexadecanoyl-[acp] + NADPH + H+ (R04543, EC 1.1.1.100). Catalysed by 3-oxoacyl-[acyl-carrier protein] reductase: P8A22_22595.
- 3-Oxohexanoyl-CoA <=> Butanoyl-CoA + Acetyl-CoA. Acetyl-CoA + Butanoyl-CoA <=> CoA + 3-Oxohexanoyl-CoA (R01177, EC 2.3.1.9). Catalysed by acetyl-CoA C-acetyltransferase: P8A22_04280, P8A22_07185, P8A22_11805, P8A22_22600, P8A22_23795, P8A22_27450, P8A22_33555, P8A22_36865.
- Acetoacetyl-CoA <=> Acetyl-CoA. 2 Acetyl-CoA <=> CoA + Acetoacetyl-CoA (R00238, EC 2.3.1.9). Catalysed by acetyl-CoA C-acetyltransferase: P8A22_04280, P8A22_07185, P8A22_11805, P8A22_22600, P8A22_23795, P8A22_27450, P8A22_33555, P8A22_36865.
- Malonyl-CoA <=> 3,5,7,9,11,13,15-Heptaoxo-hexadecanoyl-[acp]. 8 Malonyl-CoA + Acyl-carrier protein <=> 3,5,7,9,11,13,15-Heptaoxo-hexadecanoyl-[acp] + 8 CO2 + 8 CoA (R09258, EC 2.3.1.-). Catalysed by minimal PKS acyl carrier protein: P8A22_09035.
- 3,5,7,9,11,13,15-Heptaoxo-hexadecanoyl-[acp] <=> 7,9,12-Octaketide intermediate 1 (R09259). Catalysed by minimal PKS acyl carrier protein: P8A22_09035.
- 7,9,12-Octaketide intermediate 1 <=> 7,9,12-Octaketide intermediate 2. 7,9,12-Octaketide intermediate 1 + NADPH + H+ <=> 7,9,12-Octaketide intermediate 2 + NADP+ (R09262, EC 1.1.1.-). Catalysed by ketoreductase: fabG (P8A22_09030).
- Malonamoyl-[acyl-carrier protein] + Malonyl-CoA <=> 18-Carbamoyl-3,5,7,9,11,13,15,17-octaoxooctadecanoyl-[acp]. Malonamoyl-[acyl-carrier protein] + 8 Malonyl-CoA <=> 18-Carbamoyl-3,5,7,9,11,13,15,17-octaoxooctadecanoyl-[acp] + 8 CO2 + 8 CoA (R11516, EC 2.3.1.260). Catalysed by minimal PKS acyl carrier protein: P8A22_09035.
- 18-Carbamoyl-3,5,7,9,11,13,15,17-octaoxooctadecanoyl-[acp] <=> C-9 Reduced nonaketamide. 18-Carbamoyl-3,5,7,9,11,13,15,17-octaoxooctadecanoyl-[acp] + NADPH + H+ <=> C-9 Reduced nonaketamide + NADP+ (R06642, EC 1.1.1.-). Catalysed by ketoreductase: fabG.
- Malonyl-CoA <=> 3,5,7,9,11,13,15,17,19-Nonaoxo-eicosanoyl-[acp]. 10 Malonyl-CoA + Acyl-carrier protein <=> 3,5,7,9,11,13,15,17,19-Nonaoxo-eicosanoyl-[acp] + 10 CO2 + 10 CoA (R06643, EC 2.3.1.235, 2.3.1.-). Catalysed by minimal PKS acyl carrier protein: P8A22_09035.
- 7,9,12-Decaketide intermediate 1 <=> 7,9,12-Decaketide intermediate 2. 7,9,12-Decaketide intermediate 1 + NADPH + H+ <=> 7,9,12-Decaketide intermediate 2 + NADP+ (R09263, EC 1.1.1.-). Catalysed by ketoreductase: fabG.
- Long-chain trans-2-enoyl-[acyl-carrier protein] => Long-chain acyl-[acyl-carrier protein]. Long-chain acyl-[acyl-carrier protein] + NAD+ <=> Long-chain trans-2-enoyl-[acyl-carrier protein] + NADH + H+ (R13261, EC 1.3.1.118). Catalysed by meromycolic acid enoyl-[acyl-carrier protein] reductase: fabI (P8A22_30410).
- Very-long-chain trans-2-enoyl-[acyl-carrier protein] => Very-long-chain acyl-[acyl-carrier protein]. Very-long-chain acyl-[acyl-carrier protein] + NAD+ <=> Very-long-chain trans-2-enoyl-[acyl-carrier protein] + NADH + H+ (R13265, EC 1.3.1.118). Catalysed by meromycolic acid enoyl-[acyl-carrier protein] reductase: fabI.
- Ultra-long-chain mono-unsaturated trans-2-enoyl-[acyl-carrier protein] <=> Ultra-long-chain mono-unsaturated acyl-[acyl-carrier protein]. Ultra-long-chain mono-unsaturated acyl-[acyl-carrier protein] + NAD+ <=> Ultra-long-chain mono-unsaturated trans-2-enoyl-[acyl-carrier protein] + NADH + H+ (R13269, EC 1.3.1.118). Catalysed by meromycolic acid enoyl-[acyl-carrier protein] reductase: fabI.
- Ultra-long-chain di-unsaturated trans-2-enoyl-[acyl-carrier protein] <=> Ultra-long-chain di-unsaturated acyl-[acyl-carrier protein]. Ultra-long-chain di-unsaturated acyl-[acyl-carrier protein] + NAD+ <=> Ultra-long-chain di-unsaturated trans-2-enoyl-[acyl-carrier protein] + NADH + H+ (R13273, EC 1.3.1.118). Catalysed by meromycolic acid enoyl-[acyl-carrier protein] reductase: fabI.
- (2S)-Ethylmalonyl-CoA <=> (2R)-Ethylmalonyl-CoA (R09979, EC 5.1.99.1). Catalysed by methylmalonyl-CoA/ethylmalonyl-CoA epimerase: mce.
- 2-Oxoglutarate <=> L-Glutamate. L-Glutamate + NADP+ + H2O <=> 2-Oxoglutarate + Ammonia + NADPH + H+ (R00248, EC 1.4.1.13, 1.4.1.4). Catalysed by glutamate dehydrogenase (NADP+): gdhA (P8A22_14200); glutamate synthase (NADPH) large chain: gltB (P8A22_29165).
- D-Fructose 1,6-bisphosphate <=> D-Fructose 6-phosphate. D-Fructose 1,6-bisphosphate + H2O <=> D-Fructose 6-phosphate + Orthophosphate (R00762, EC 3.1.3.11). Catalysed by fructose-1,6-bisphosphatase II: glpX (P8A22_13635).
- 5'-Methylthioadenosine <=> S-Methyl-5-thio-D-ribose 1-phosphate. 5'-Methylthioadenosine + Orthophosphate <=> Adenine + S-Methyl-5-thio-D-ribose 1-phosphate (R01402, EC 2.4.2.28). Catalysed by purine-nucleoside/S-methyl-5'-thioadenosine phosphorylase / adenosine deaminase: pgeF.
- S-Methyl-5-thio-D-ribose 1-phosphate <=> S-Methyl-5-thio-D-ribulose 1-phosphate (R04420, EC 5.3.1.23). Catalysed by methylthioribose-1-phosphate isomerase: mtnA (P8A22_24190).
- Cobalt-precorrin 4 <=> Cobalt-precorrin 5A. Cobalt-precorrin 4 + S-Adenosyl-L-methionine <=> Cobalt-precorrin 5A + S-Adenosyl-L-homocysteine (R05810, EC 2.1.1.271). Catalysed by precorrin-4/cobalt-precorrin-4 C11-methyltransferase: cobM (P8A22_08685).
- Cobalt-dihydro-precorrin 6 <=> Cobalt-precorrin 7. Cobalt-dihydro-precorrin 6 + S-Adenosyl-L-methionine <=> Cobalt-precorrin 7 + S-Adenosyl-L-homocysteine + CO2 (R07774, EC 2.1.1.196). Catalysed by precorrin-6B C5,15-methyltransferase / cobalt-precorrin-6B C5,C15-methyltransferase: cbiE (P8A22_08690), cbiE (P8A22_32185).
- Cobalt-precorrin 7 <=> Cobalt-precorrin 8. Cobalt-precorrin 7 + S-Adenosyl-L-methionine <=> Cobalt-precorrin 8 + S-Adenosyl-L-homocysteine (R07775, EC 2.1.1.289). Catalysed by precorrin-6B C5,15-methyltransferase / cobalt-precorrin-6B C5,C15-methyltransferase: cbiE.
- Cobyrinate <=> Cob(II)yrinate a,c diamide. Cobyrinate + 2 L-Glutamine + 2 ATP + 2 H2O <=> Cob(II)yrinate a,c diamide + 2 L-Glutamate + 2 ADP + 2 Orthophosphate (R05815, EC 6.3.5.11). Catalysed by cobyrinic acid a,c-diamide synthase: P8A22_30165.
- trans-Anhydromevalonate 5-phosphate <=> Isopentenyl phosphate. trans-Anhydromevalonate 5-phosphate <=> Isopentenyl phosphate + CO2 (R12895, EC 4.1.1.126). Catalysed by flavin prenyltransferase: P8A22_22550.
- Dolichyl phosphate D-mannose + [Protein]-L-serine <=> (Man)1 (Ser/Thr)1. Dolichyl phosphate D-mannose + [Protein]-L-serine <=> Dolichyl phosphate + G13027 (R07620, EC 2.4.1.109). Catalysed by dolichyl-phosphate-mannose-protein mannosyltransferase: P8A22_23295.
- 5-Aminopentanoate <=> 5-Oxopentanoate. 5-Aminopentanoate + 2-Oxoglutarate <=> 5-Oxopentanoate + L-Glutamate (R02274, EC 2.6.1.48). Catalysed by 4-aminobutyrate aminotransferase / (S)-3-amino-2-methylpropionate transaminase / 5-aminovalerate transaminase: gabT (P8A22_10100).
- (S)-2-Hydroxyglutarate <=> 2-Oxoglutarate. (S)-2-Hydroxyglutarate + Quinone <=> 2-Oxoglutarate + Hydroquinone (R12217, EC 1.1.5.13). Catalysed by (S)-2-hydroxyglutarate dehydrogenase: lhgO (P8A22_18430).
- L-2-Aminoadipate 6-semialdehyde <=> L-2-Aminoadipate (R13037). Catalysed by L-aminoadipate-semialdehyde dehydrogenase: P8A22_03790.
- Precorrin 3A <=> Precorrin 3B. Precorrin 3A + Oxygen + NADH + H+ <=> Precorrin 3B + NAD+ + H2O (R05217, EC 1.14.13.83). Catalysed by precorrin-3B synthase: cobG (P8A22_08660).
- Precorrin 4 <=> Precorrin 5. S-Adenosyl-L-methionine + Precorrin 4 <=> S-Adenosyl-L-homocysteine + Precorrin 5 (R05181, EC 2.1.1.133). Catalysed by precorrin-4/cobalt-precorrin-4 C11-methyltransferase: cobM.
- Precorrin 6Y <=> Precorrin 8X. 2 S-Adenosyl-L-methionine + Precorrin 6Y <=> 2 S-Adenosyl-L-homocysteine + Precorrin 8X + CO2 (R05149, EC 2.1.1.132). Catalysed by precorrin-6B C5,15-methyltransferase / cobalt-precorrin-6B C5,C15-methyltransferase: cbiE.
- Hydrogenobyrinate <=> Hydrogenobyrinate a,c diamide. Hydrogenobyrinate + 2 L-Glutamine + 2 ATP + 2 H2O <=> Hydrogenobyrinate a,c diamide + 2 Orthophosphate + 2 L-Glutamate + 2 ADP (R05224, EC 6.3.5.9). Catalysed by cobyrinic acid a,c-diamide synthase: P8A22_30165.
- Hydrogenobyrinate a,c diamide <=> Cob(II)yrinate a,c diamide. Hydrogenobyrinate a,c diamide + Cobalt ion + ATP + H2O <=> Cob(II)yrinate a,c diamide + Orthophosphate + ADP + H+ (R05227, EC 6.6.1.2). Catalysed by cobaltochelatase CobN: cobN (P8A22_08655).
- Glycine <=> L-Serine. 5,10-Methylenetetrahydrofolate + Glycine + H2O <=> Tetrahydrofolate + L-Serine (R00945, EC 2.1.2.1). Catalysed by glycine hydroxymethyltransferase: glyA (P8A22_11260), glyA (P8A22_11975).
- Pretetramid <=> 6-Methylpretetramide. S-Adenosyl-L-methionine + Pretetramid <=> S-Adenosyl-L-homocysteine + 6-Methylpretetramide (R09189, EC 2.1.1.-). Catalysed by C-methyltransferase: P8A22_36835.
- Malonyl-[acp] methyl ester <=> 3-Ketoglutaryl-[acp] methyl ester. Malonyl-[acp] methyl ester + Malonyl-[acyl-carrier protein] <=> 3-Ketoglutaryl-[acp] methyl ester + CO2 + Acyl-carrier protein (R10115, EC 2.3.1.179). Catalysed by 3-oxoacyl-[acyl-carrier-protein] synthase II: fabF.
- 3-Ketoglutaryl-[acp] methyl ester <=> 3-Hydroxyglutaryl-[acp] methyl ester. 3-Ketoglutaryl-[acp] methyl ester + NADPH + H+ <=> 3-Hydroxyglutaryl-[acp] methyl ester + NADP+ (R10116, EC 1.1.1.100). Catalysed by 3-oxoacyl-[acyl-carrier protein] reductase: P8A22_22595.
- Glutaryl-[acp] methyl ester <=> 3-Ketopimeloyl-[acp] methyl ester. Glutaryl-[acp] methyl ester + Malonyl-[acyl-carrier protein] <=> 3-Ketopimeloyl-[acp] methyl ester + CO2 + Acyl-carrier protein (R10119, EC 2.3.1.179). Catalysed by 3-oxoacyl-[acyl-carrier-protein] synthase II: fabF.
- 3-Ketopimeloyl-[acp] methyl ester <=> 3-Hydroxypimeloyl-[acp] methyl ester. 3-Ketopimeloyl-[acp] methyl ester + NADPH + H+ <=> 3-Hydroxypimeloyl-[acp] methyl ester + NADP+ (R10120, EC 1.1.1.100). Catalysed by 3-oxoacyl-[acyl-carrier protein] reductase: P8A22_22595.
- Guanosine <=> alpha-D-Ribose 1-phosphate. Guanosine + Orthophosphate <=> Guanine + alpha-D-Ribose 1-phosphate (R02147, EC 2.4.2.1). Catalysed by purine-nucleoside/S-methyl-5'-thioadenosine phosphorylase / adenosine deaminase: pgeF.
- Demethylmenaquinol <=> Menaquinol. Demethylmenaquinol + S-Adenosyl-L-methionine <=> Menaquinol + S-Adenosyl-L-homocysteine (R09736, EC 2.1.1.163). Catalysed by demethylmenaquinone methyltransferase / 2-methoxy-6-polyprenyl-1,4-benzoquinol methylase: P8A22_16230.
- 4-Hydroxybenzoate + all-trans-Polyprenyl diphosphate <=> 4-Hydroxy-3-polyprenylbenzoate. all-trans-Polyprenyl diphosphate + 4-Hydroxybenzoate <=> 4-Hydroxy-3-polyprenylbenzoate + Diphosphate (R05000, EC 2.5.1.39). Catalysed by 4-hydroxybenzoate polyprenyltransferase: mqnP (P8A22_22540).
- 4-Hydroxy-3-polyprenylbenzoate <=> 2-Polyprenylphenol. 2-Polyprenylphenol + CO2 <=> 4-Hydroxy-3-polyprenylbenzoate (R04985, EC 4.1.1.98). Catalysed by flavin prenyltransferase: P8A22_22550.
- 2-Methoxy-6-all-trans-polyprenyl-1,4-benzoquinol <=> 5-Methoxy-2-methyl-3-(all-trans-polyprenyl)benzene-1,4-diol. S-Adenosyl-L-methionine + 2-Methoxy-6-all-trans-polyprenyl-1,4-benzoquinol <=> S-Adenosyl-L-homocysteine + 5-Methoxy-2-methyl-3-(all-trans-polyprenyl)benzene-1,4-diol (R09737, EC 2.1.1.201). Catalysed by demethylmenaquinone methyltransferase / 2-methoxy-6-polyprenyl-1,4-benzoquinol methylase: P8A22_16230.
- L-Homoserine <=> O-Phospho-L-homoserine. ATP + L-Homoserine <=> ADP + O-Phospho-L-homoserine (R01771, EC 2.7.1.39). Catalysed by homoserine kinase: thrB (P8A22_12015).
- L-Homocysteine <=> L-Methionine. 5-Methyltetrahydrofolate + L-Homocysteine <=> Tetrahydrofolate + L-Methionine (R00946, EC 2.1.1.13). Catalysed by 5-methyltetrahydrofolate--homocysteine methyltransferase: metH (P8A22_31590).
- trans-Cinnamate <=> cis-3-(3-Carboxyethenyl)-3,5-cyclohexadiene-1,2-diol. trans-Cinnamate + Oxygen + NADH + H+ <=> cis-3-(3-Carboxyethenyl)-3,5-cyclohexadiene-1,2-diol + NAD+ (R06783, EC 1.14.12.19). Catalysed by 3-phenylpropionate/trans-cinnamate dioxygenase ferredoxin component: P8A22_29740.
- 4-Methylbenzyl alcohol <=> p-Tolualdehyde. 4-Methylbenzyl alcohol + NAD+ <=> p-Tolualdehyde + NADH + H+ (R05282, EC 1.1.1.90). Catalysed by aryl-alcohol dehydrogenase: P8A22_03400.
- 2-Methylbenzyl alcohol <=> 2-Methylbenzaldehyde. 2-Methylbenzyl alcohol + NAD+ <=> 2-Methylbenzaldehyde + NADH + H+ (R05348, EC 1.1.1.90). Catalysed by aryl-alcohol dehydrogenase: P8A22_03400.
- 3-Methylbenzyl alcohol <=> 3-Methylbenzaldehyde. 3-Methylbenzyl alcohol + NAD+ <=> 3-Methylbenzaldehyde + NADH + H+ (R05347, EC 1.1.1.90). Catalysed by aryl-alcohol dehydrogenase: P8A22_03400.
- Phenylacetic acid <=> Phenylacetyl-CoA. ATP + Phenylacetic acid + CoA <=> AMP + Diphosphate + Phenylacetyl-CoA (R02539, EC 6.2.1.30). Catalysed by phenylacetate-CoA ligase: paaF (P8A22_36785).
- Phenylacetyl-CoA <=> 2-(1,2-Epoxy-1,2-dihydrophenyl)acetyl-CoA. Phenylacetyl-CoA + Oxygen + NADPH + H+ <=> 2-(1,2-Epoxy-1,2-dihydrophenyl)acetyl-CoA + H2O + NADP+ (R09838, EC 1.14.13.149). Catalysed by ring-1,2-phenylacetyl-CoA epoxidase subunit PaaA: paaA (P8A22_19870); ring-1,2-phenylacetyl-CoA epoxidase subunit PaaB: paaB (P8A22_19865); ring-1,2-phenylacetyl-CoA epoxidase subunit PaaC: paaC (P8A22_19860); ring-1,2-phenylacetyl-CoA epoxidase subunit PaaD: paaJ (P8A22_19855).
- 2-(1,2-Epoxy-1,2-dihydrophenyl)acetyl-CoA <=> 2-Oxepin-2(3H)-ylideneacetyl-CoA (R09837, EC 5.3.3.18). Catalysed by 2-(1,2-epoxy-1,2-dihydrophenyl)acetyl-CoA isomerase: P8A22_16455.
- 3-Oxo-5,6-dehydrosuberyl-CoA <=> 5-Carboxy-2-pentenoyl-CoA. 3-Oxo-5,6-dehydrosuberyl-CoA + CoA <=> 5-Carboxy-2-pentenoyl-CoA + Acetyl-CoA (R09839, EC 2.3.1.223). Catalysed by 2-(1,2-epoxy-1,2-dihydrophenyl)acetyl-CoA isomerase: P8A22_16455.
- 3,4-Dihydroxy-L-phenylalanine <=> 4,5-seco-Dopa. 3,4-Dihydroxy-L-phenylalanine + Oxygen <=> 4,5-seco-Dopa (R08836, EC 1.13.11.-). Catalysed by 4,5-DOPA dioxygenase extradiol: P8A22_36635.
- Coproporphyrinogen III <=> Coproporphyrin III. Coproporphyrinogen III + 3 Oxygen <=> Coproporphyrin III + 3 Hydrogen peroxide (R04178, EC 1.3.3.15). Catalysed by protoporphyrinogen/coproporphyrinogen III oxidase: hemG.
- L-Tryptophan <=> L-Formylkynurenine. L-Tryptophan + Oxygen <=> L-Formylkynurenine (R00678, EC 1.13.11.11). Catalysed by tryptophan 2,3-dioxygenase: P8A22_21070.
- 3-Hydroxy-L-kynurenine <=> 3-Hydroxyanthranilate. 3-Hydroxy-L-kynurenine + H2O <=> 3-Hydroxyanthranilate + L-Alanine (R02668, EC 3.7.1.3). Catalysed by kynureninase: kynU (P8A22_21075).
- Glycine <=> Iminoglycine. Glycine + Oxygen <=> Iminoglycine + Hydrogen peroxide (R07463, EC 1.4.3.19). Catalysed by glycine oxidase: thiO (P8A22_28700).
- (Z)-But-2-ene-1,2,3-tricarboxylate <=> (2S,3R)-3-Hydroxybutane-1,2,3-tricarboxylate. (2S,3R)-3-Hydroxybutane-1,2,3-tricarboxylate <=> (Z)-But-2-ene-1,2,3-tricarboxylate + H2O (R04425, EC 4.2.1.99). Catalysed by aconitate hydratase A / 2-methylisocitrate dehydratase: acnA.
- L-Leucine <=> 4-Methyl-2-oxopentanoate. L-Leucine + 2-Oxoglutarate <=> 4-Methyl-2-oxopentanoate + L-Glutamate (R01090, EC 2.6.1.42). Catalysed by branched-chain amino acid aminotransferase: P8A22_32255.
- 4-Methyl-2-oxopentanoate + Thiamin diphosphate <=> 3-Methyl-1-hydroxybutyl-ThPP + CO2 (R07601, EC 1.2.4.4). Catalysed by 2-oxoisovalerate dehydrogenase E1 component subunit alpha: pdhA (P8A22_19905), pdhA (P8A22_19990); 2-oxoisovalerate dehydrogenase E1 component subunit beta: P8A22_19910.
- 3-Methyl-1-hydroxybutyl-ThPP + Enzyme N6-(lipoyl)lysine <=> [Dihydrolipoyllysine-residue (2-methylpropanoyl)transferase] S-(3-methylbutanoyl)dihydrolipoyllysine + Thiamin diphosphate (R07602, EC 1.2.4.4). Catalysed by 2-oxoisovalerate dehydrogenase E1 component subunit alpha: pdhA; 2-oxoisovalerate dehydrogenase E1 component subunit beta: P8A22_19910.
- 3-Methylcrotonyl-CoA <=> 3-Methylglutaconyl-CoA. ATP + 3-Methylcrotonyl-CoA + HCO3- <=> ADP + Orthophosphate + 3-Methylglutaconyl-CoA (R04138, EC 6.4.1.4). Catalysed by 3-methylcrotonyl-CoA carboxylase alpha subunit: P8A22_25415.
- D-Fructose 6-phosphate <=> D-Mannose 6-phosphate. D-Mannose 6-phosphate <=> D-Fructose 6-phosphate (R00772, EC 5.3.1.8). Catalysed by mannose-6-phosphate isomerase: manA (P8A22_24120).
- Pyruvate <=> L-Alanine. L-Alanine + 2-Oxoglutarate <=> Pyruvate + L-Glutamate (R00258, EC 2.6.1.2). Catalysed by alanine-synthesizing transaminase: P8A22_29460.
- Anthraniloyl-CoA <=> 2-Methylquinolin-4-ol. Anthraniloyl-CoA + 2 Malonyl-CoA <=> 2-Methylquinolin-4-ol + 3 CO2 + 3 CoA (R12049, EC 2.3.1.-). Catalysed by acyl carrier protein: P8A22_27105.
- Indoleglycerol phosphate <=> Indole. Indoleglycerol phosphate <=> Indole + D-Glyceraldehyde 3-phosphate (R02340, EC 4.2.1.20). Catalysed by tryptophan synthase alpha chain: trpA; tryptophan synthase beta chain: trpB.
- Acetyl phosphate <=> Acetyl-CoA. Acetyl-CoA + Orthophosphate <=> CoA + Acetyl phosphate (R00230, EC 2.3.1.8). Catalysed by phosphate acetyltransferase: pta (P8A22_11660).
- 2-Oxo-3-hydroxy-4-phosphobutanoate <=> O-Phospho-4-hydroxy-L-threonine. O-Phospho-4-hydroxy-L-threonine + 2-Oxoglutarate <=> 2-Oxo-3-hydroxy-4-phosphobutanoate + L-Glutamate (R05085, EC 2.6.1.52). Catalysed by phosphoserine aminotransferase: serC.
- Pyridoxine phosphate <=> Pyridoxal phosphate. Pyridoxine phosphate + Oxygen <=> Hydrogen peroxide + Pyridoxal phosphate (R00278, EC 1.4.3.5). Catalysed by pyridoxamine 5'-phosphate oxidase: pdxH (P8A22_16705).
- L-4-Hydroxyphenylglycine + L-Arginine + L-Serine <=> Nocardicin G. 5 ATP + 3 L-4-Hydroxyphenylglycine + L-Arginine + L-Serine + H2O <=> 5 AMP + 5 Diphosphate + Nocardicin G + L-4-Hydroxyphenylglycyl-L-arginine (R10880). Catalysed by MbtH protein: P8A22_02790, P8A22_33430.
- Thiamin monophosphate <=> Thiamine. Thiamin monophosphate + H2O <=> Thiamine + Orthophosphate (R02135, EC 3.1.3.100). Catalysed by ribosome biogenesis GTPase / thiamine phosphate phosphatase: rsgA (P8A22_07070), rsgA (P8A22_12740).
- 5,6-Dihydrouracil <=> 3-Ureidopropionate. 5,6-Dihydrouracil + H2O <=> 3-Ureidopropionate (R02269, EC 3.5.2.2). Catalysed by dihydropyrimidinase: hydA (P8A22_05960).
- (R)-5,6-Dihydrothymine <=> (R)-3-Ureidoisobutyrate. (R)-5,6-Dihydrothymine + H2O <=> (R)-3-Ureidoisobutyrate (R03055, EC 3.5.2.2). Catalysed by dihydropyrimidinase: hydA.
- Orotate + 5-Phospho-alpha-D-ribose 1-diphosphate <=> Orotidine 5'-phosphate. Orotidine 5'-phosphate + Diphosphate <=> Orotate + 5-Phospho-alpha-D-ribose 1-diphosphate (R01870, EC 2.4.2.10). Catalysed by orotate phosphoribosyltransferase: pyrE (P8A22_21045).
- Orotidine 5'-phosphate <=> UMP. Orotidine 5'-phosphate <=> UMP + CO2 (R00965, EC 4.1.1.23). Catalysed by orotidine-5'-phosphate decarboxylase: pyrF (P8A22_32645).
- L-Histidine <=> Urocanate. L-Histidine <=> Urocanate + Ammonia (R01168, EC 4.3.1.3). Catalysed by histidine ammonia-lyase: hutH (P8A22_14245).
- 4-Imidazolone-5-propanoate <=> N-Formimino-L-glutamate. 4-Imidazolone-5-propanoate + H2O <=> N-Formimino-L-glutamate (R02288, EC 3.5.2.7). Catalysed by imidazolonepropionase: hutI (P8A22_23860).
- (S)-Malate <=> Glyoxylate. (S)-Malate + CoA <=> Acetyl-CoA + H2O + Glyoxylate (R00472, EC 2.3.3.9). Catalysed by malate synthase: aceB (P8A22_06560).
- (2S)-2-Phospholactate <=> (2S)-Lactyl-2-diphospho-5'-guanosine. (2S)-2-Phospholactate + GTP <=> (2S)-Lactyl-2-diphospho-5'-guanosine + Diphosphate (R09397, EC 2.7.7.68). Catalysed by 2-phospho-L-lactate/phosphoenolpyruvate guanylyltransferase: cofC (P8A22_10615).
- (2S)-Lactyl-2-diphospho-5'-guanosine + 7,8-Didemethyl-8-hydroxy-5-deazariboflavin <=> Coenzyme F420-0. 7,8-Didemethyl-8-hydroxy-5-deazariboflavin + (2S)-Lactyl-2-diphospho-5'-guanosine <=> Coenzyme F420-0 + GMP (R09398, EC 2.7.8.28). Catalysed by LPPG:FO 2-phospho-L-lactate transferase: cofD (P8A22_24070).
- 7,8-Diaminononanoate <=> Dethiobiotin. ATP + 7,8-Diaminononanoate + CO2 <=> ADP + Orthophosphate + Dethiobiotin (R03182, EC 6.3.3.3). Catalysed by dethiobiotin synthetase: bioD (P8A22_34105).
- Dethiobiotin <=> Biotin. Dethiobiotin + Sulfur donor + 2 S-Adenosyl-L-methionine + 2 e- + 2 H+ <=> Biotin + 2 L-Methionine + 2 5'-Deoxyadenosine (R01078, EC 2.8.1.6). Catalysed by biotin synthase: bioB (P8A22_34115).
- L-Threonine <=> 2-Oxobutanoate. L-Threonine <=> 2-Oxobutanoate + Ammonia (R00996, EC 4.3.1.19). Catalysed by threonine dehydratase: ilvA (P8A22_14140).
- (Gal)1 (GlcNAc)2 (S)1 <=> (Gal)1 (GlcNAc)1 (S)1. G13074 + H2O <=> G01391 + N-Acetyl-D-glucosamine (R07809, EC 3.2.1.52). Catalysed by hexosaminidase: P8A22_12680.
- (Gal)1 (GlcNAc)2 (S)2 <=> (Gal)1 (GlcNAc)1 (S)1. G13073 + H2O <=> G01391 + N-Acetyl-D-glucosamine 6-sulfate (R07810, EC 3.2.1.52). Catalysed by hexosaminidase: P8A22_12680.
- Very-long-chain acyl-CoA <=> Very-long-chain alpha-carboxyacyl-CoA. ATP + Very-long-chain acyl-CoA + HCO3- <=> ADP + Orthophosphate + Very-long-chain alpha-carboxyacyl-CoA (R13256, EC 6.4.1.-). Catalysed by propionyl-CoA/long-chain acyl-CoA carboxylase carboxyl transferase subunit: P8A22_14270; acyl-CoA carboxylase epsilon subunit: P8A22_14275.
- (2R)-3-Sulfolactate <=> 3-Sulfopyruvate. (2R)-3-Sulfolactate + NAD+ <=> 3-Sulfopyruvate + NADH + H+ (R07136, EC 1.1.1.37). Catalysed by malate dehydrogenase: P8A22_14930.
- (S)-DNPA <=> 6-Deoxydihydrokalafungin (R06695). Catalysed by enoyl reductase: P8A22_04920.
- Nitrate <=> Nitrite. Nitrite + Acceptor + H2O <=> Nitrate + Reduced acceptor (R00798, EC 1.7.99.-). Catalysed by assimilatory nitrate reductase catalytic subunit: P8A22_22965.
- (GalNAc)2 (GlcA)1 (S)1 <=> DWA-2. G13043 + H2O <=> DWA-2 + N-Acetylgalactosamine (R07824, EC 3.2.1.35). Catalysed by hyaluronoglucosaminidase: P8A22_01770, P8A22_03495.
- dTDP-3-methyl-4-oxo-2,6-dideoxy-D-glucose <=> dTDP-3-methyl-4-oxo-2,6-dideoxy-L-allose (R08934, EC 5.1.3.-). Catalysed by NDP-hexose 5-epimerase: P8A22_08930.
- GTP <=> (8S)-3',8-Cyclo-7,8-dihydroguanosine 5'-triphosphate. GTP + S-Adenosyl-L-methionine + Reduced acceptor <=> (8S)-3',8-Cyclo-7,8-dihydroguanosine 5'-triphosphate + 5'-Deoxyadenosine + L-Methionine + Acceptor (R09394, EC 4.1.99.22). Catalysed by GTP 3',8-cyclase: moaA (P8A22_30350).
- (8S)-3',8-Cyclo-7,8-dihydroguanosine 5'-triphosphate <=> Precursor Z. (8S)-3',8-Cyclo-7,8-dihydroguanosine 5'-triphosphate + H2O <=> Precursor Z + Diphosphate (R11372, EC 4.6.1.17). Catalysed by cyclic pyranopterin monophosphate synthase: moaC (P8A22_23035).
- L-Serine <=> Pyruvate. L-Serine <=> Pyruvate + Ammonia (R00220, EC 4.3.1.19). Catalysed by threonine dehydratase: ilvA.
